A KEGG organism pathway
Organism: Yersinia enterocolitica WA (Prokaryotes > Bacteria > Enterobacteria > Yersinia)
Projected from a reference pathway through KEGG orthologs, so not all of it need apply to this organism.

Genes:
recJ (CH47_173): single-stranded-DNA-specific exonuclease RecJ [K07462; EC 3.1.-.-]
ssb (CH47_3953): single-stranded DNA-binding protein [K03111]
recF (CH47_3552): DNA replication and repair protein recF [K03629]
recO (CH47_434): DNA repair protein RecO [K03584]
recR (CH47_2466): recombination protein RecR [K06187]
recA (CH47_2657): protein RecA [K03553]
polA (CH47_3486): DNA polymerase I [K02335; EC 2.7.7.7]
ruvA (CH47_1746): Holliday junction DNA helicase RuvA [K03550]
ruvB (CH47_1745): Holliday junction DNA helicase RuvB [K03551; EC 5.6.2.4]
ruvC (CH47_1747): crossover junction endodeoxyribonuclease RuvC [K01159; EC 3.1.21.10]
recG (CH47_3465): ATP-dependent DNA helicase RecG [K03655; EC 5.6.2.4]
recB (CH47_232): exodeoxyribonuclease V, beta subunit [K03582; EC 3.1.11.5]
recC (CH47_230): exodeoxyribonuclease V, gamma subunit [K03583; EC 3.1.11.5]
recD (CH47_233): exodeoxyribonuclease V, alpha subunit [K03581; EC 3.1.11.5]
dnaE (CH47_274): DNA polymerase III subunit alpha [K02337; EC 2.7.7.7]
dnaN (CH47_3551): DNA polymerase III, beta subunit [K02338; EC 2.7.7.7]
dnaX (CH47_2468): DNA polymerase III, subunit gamma and tau [K02343; EC 2.7.7.7]
holA (CH47_2366): DNA polymerase III, delta subunit [K02340; EC 2.7.7.7]
holB (CH47_1090): DNA polymerase III, delta' subunit [K02341; EC 2.7.7.7]
dnaQ (CH47_324): DNA polymerase III, epsilon subunit [K02342; EC 2.7.7.7]
holE (CH47_1192): DNA polymerase III subunit theta [K02345; EC 2.7.7.7]
holC (CH47_2979): DNA polymerase III subunit chi [K02339; EC 2.7.7.7]
holD (CH47_2912): DNA polymerase III subunit psi [K02344; EC 2.7.7.7]
priA (CH47_3390): primosomal protein N' [K04066; EC 5.6.2.4]
CH47_2471: primosomal replication priB and priC family protein [K04067]

Name of this pathway: Homologous recombination - Yersinia enterocolitica WA
KEGG pathway yew03440
Class: Genetic Information Processing > Replication and repair

Homologous recombination (HR) is essential for the accurate repair of DNA double-strand breaks (DSBs), potentially lethal lesions. HR takes place in the late S-G2 phase of the cell cycle and involves the generation of a single-stranded region of DNA, followed by strand invasion, formation of a Holliday junction, DNA synthesis using the intact strand as a template, branch migration and resolution. It is investigated that RecA/Rad51 family proteins play a central role. The breast cancer susceptibility protein Brca2 and the RecQ helicase BLM (Bloom syndrome mutated) are tumor suppressors that maintain genome integrity, at least in part, through HR.
